A KEGG organism pathway
Organism: Flavobacterium sp. WV_118_3 (Prokaryotes > Bacteria > Bacteroidota > Flavobacterium)
Derived from the reference map by orthology, which does not show that the pathway is active here.
Only part of this genome's gene assignments is listed here.

[Reactions]
- UDP-N-acetyl-alpha-D-glucosamine => UDP-3-O-(3-hydroxytetradecanoyl)-N-acetylglucosamine. (3R)-3-Hydroxytetradecanoyl-[acyl-carrier protein] + UDP-N-acetyl-alpha-D-glucosamine <=> Acyl-carrier protein + UDP-3-O-(3-hydroxytetradecanoyl)-N-acetylglucosamine (R04567, EC 2.3.1.129). Catalysed by UDP-N-acetylglucosamine acyltransferase: lpxA (ABFU83_06685).
- UDP-3-O-(3-hydroxytetradecanoyl)-D-glucosamine => UDP-2,3-bis(3-hydroxytetradecanoyl)glucosamine. UDP-3-O-(3-hydroxytetradecanoyl)-D-glucosamine + (3R)-3-Hydroxytetradecanoyl-[acyl-carrier protein] <=> UDP-2,3-bis(3-hydroxytetradecanoyl)glucosamine + Acyl-carrier protein (R04550, EC 2.3.1.191). Catalysed by UDP-3-O-[3-hydroxymyristoyl] glucosamine N-acyltransferase: ABFU83_06675, lpxD (ABFU83_06695).
- UDP-2,3-bis(3-hydroxytetradecanoyl)glucosamine + Lipid X => Lipid A disaccharide. UDP-2,3-bis(3-hydroxytetradecanoyl)glucosamine + Lipid X <=> UDP + Lipid A disaccharide (R04606, EC 2.4.1.182). Catalysed by lipid-A-disaccharide synthase: lpxB (ABFU83_12795).
- Lipid A disaccharide => 2,3,2'3'-Tetrakis(3-hydroxytetradecanoyl)-D-glucosaminyl-1,6-beta-D-glucosamine 1,4'-bisphosphate. ATP + Lipid A disaccharide <=> ADP + 2,3,2'3'-Tetrakis(3-hydroxytetradecanoyl)-D-glucosaminyl-1,6-beta-D-glucosamine 1,4'-bisphosphate (R04657, EC 2.7.1.130). Catalysed by tetraacyldisaccharide 4'-kinase: lpxK (ABFU83_01800).
- 1-Dephospho-KDO2-lipid A => 1-PEtN-KDO2-lipid A. Phosphatidylethanolamine + 1-Dephospho-KDO2-lipid A <=> Diacylglycerol + 1-PEtN-KDO2-lipid A (R12202, EC 2.7.8.43). Catalysed by lipid A ethanolaminephosphotransferase: eptA (ABFU83_04555).
- KDO2-lipid A => KDO2-lipid A 1-(2-aminoethyl diphosphate). Phosphatidylethanolamine + KDO2-lipid A <=> Diacylglycerol + KDO2-lipid A 1-(2-aminoethyl diphosphate) (R11555, EC 2.7.8.43). Catalysed by lipid A ethanolaminephosphotransferase: eptA.
- KDO2-lipid A 1-(2-aminoethyl diphosphate) => KDO2-lipid A 1,4'-bis(2-aminoethyl diphosphate). Phosphatidylethanolamine + KDO2-lipid A 1-(2-aminoethyl diphosphate) <=> Diacylglycerol + KDO2-lipid A 1,4'-bis(2-aminoethyl diphosphate) (R11557, EC 2.7.8.43). Catalysed by lipid A ethanolaminephosphotransferase: eptA.

The pathway described above: Lipopolysaccharide biosynthesis - Flavobacterium sp. WV_118_3
KEGG pathway flr00540
Class: Metabolism > Glycan biosynthesis and metabolism
